One subsystem of agita_genomic (mishakula-group/Dechloromonas_agitata_GSM), a genome-scale metabolic model of an organism or community that the file does not name: 12 reactions and 9 genes.
The model file names no subsystems; reactions are grouped by the subsystem or pathway that their identifiers have in BiGG, VMH, KEGG or MetaCyc, so a group may be only a fragment of its pathway.

- Acetyl-CoA-c0 + D-Glucosamine1-phosphate-c0 → N-Acetyl-D-glucosamine1-phosphate-c0 + CoA-c0 + H+-c0 in the cytosol. Acetyl-CoA:D-glucosamine-1-phosphate N-acetyltransferase (EC 2.3.1.157), encoded by NZ_KI912532_1_626205_624850.
- N-Acetyl-D-glucosamine1-phosphate-c0 + UTP-c0 ⇌ PPi-c0 + UDP-N-acetylglucosamine-c0 in the cytosol. UTP:N-acetyl-alpha-D-glucosamine-1-phosphate uridylyltransferase (EC 2.7.7.23), encoded by NZ_KI912532_1_626205_624850.
- beta-L-Arabinose 1-phosphate-c0 + UTP-c0 ⇌ PPi-c0 + UDP-L-arabinose-c0 in the cytosol. UTP:beta-L-arabinose-1-phosphate uridylyltransferase (EC 2.7.7.64, 2.7.7.9), encoded by NZ_KI912532_1_2857514_2856669. MetaNetX MNXR107934.
- UDP-L-arabinose-c0 ⇌ UDP-xylose-c0 in the cytosol. UDP-L-arabinose 4-epimerase (EC 5.1.3.5), encoded by NZ_KI912532_1_1341157_1342161. MetaNetX MNXR105012.
- H2O-c0 + 2 NAD-c0 + UDP-N-acetylglucosamine-c0 ⇌ UDP-N-acetyl-D-glucosaminouronate + 3 H+-c0 + 2 NADH-c0 in the cytosol. UDP-N-acetyl-D-glucosamine:NAD+ 6-oxidoreductase (EC 1.1.1.136), encoded by NZ_KI912532_1_3259971_3261128. KEGG R00421; MetaNetX MNXR106521.
- H+-c0 + NADPH-c0 + UDP-N-acetylglucosamine enolpyruvate-c0 → NADP-c0 + UDP-MurNAc-c0 in the cytosol. UDP-N-acetylmuramate:NADP+ oxidoreductase (EC 1.3.1.98, 1.1.1.158), encoded by NZ_KI912532_1_834036_835031. MetaNetX MNXR105041.
- NAD-c0 + UDP-MurNAc-c0 → H+-c0 + NADH-c0 + UDP-N-acetylglucosamine enolpyruvate-c0 in the cytosol. UDP-N-acetylmuramate:NADP+ oxidoreductase (EC 1.3.1.98, 1.1.1.158), encoded by NZ_KI912532_1_834036_835031. MetaNetX MNXR108012. Closed in the default model.
- H+-c0 + Undecaprenylphosphate-c0 + UDP-L-Ara4FN-c0 ⇌ Undecaprenyl phosphate alpha-L-Ara4FN + UDP-c0 in the cytosol. UDP-4-deoxy-4-formamido-L-arabinose:undecaprenyl-phosphate 4-deoxy-4-formamido-L-arabinosyltransferase (EC 2.4.2.53, 2.7.8.30), no gene assigned.
- N-Acetyl-D-glucosamine 6-phosphate-c0 ⇌ N-Acetyl-D-glucosamine1-phosphate-c0 in the cytosol. N-Acetyl-D-glucosamine 1-phosphate 1,6-phosphomutase (EC 5.4.2.3, 2.7.5.2), encoded by NZ_KI912532_1_25316_23973.
- Chitobiose-c0 + H2O-c0 → 2 N-Acetyl-beta-D-glucosamine in the cytosol. chitobiose N-acetylglucosaminohydrolase (EC 3.2.1.52, 3.2.1.29, 3.2.1.30), encoded by NZ_KI912532_1_2714153_2715148.
- ATP-c0 + N-Acetyl-beta-D-glucosamine → N-Acetyl-D-glucosamine 6-phosphate-c0 + ADP-c0 + H+-c0 in the cytosol. ATP:N-acetyl-D-glucosamine 6-phosphotransferase (EC 2.7.1.59), encoded by NZ_KI912532_1_839601_840488.
- ATP-c0 + beta-D-Glucosamine → ADP-c0 + D-Glucosamine phosphate-c0 + H+-c0 in the cytosol. ATP:D-glucosamine 6-phosphotransferase (EC 2.7.1.1, 2.7.1.2), encoded by NZ_KI912532_1_1518176_1517277.

Subsystem: Amino sugar and nucleotide sugar metabolism